Model Exported from COBRA Toolbox (hongzhonglu/yeast_GEM_multi_omics_analysis): Riboflavin metabolism
Organism: Saccharomyces cerevisiae S288C
10 reactions and 12 genes.

- D-ribulose 5-phosphate => 2-hydroxy-3-oxobutyl phosphate + formate + H+ in the cytoplasm. 3,4-dihydroxy-2-butanone-4-phosphate synthase, encoded by RIB3.
- 2-hydroxy-3-oxobutyl phosphate + 5-amino-6-(D-ribitylamino)uracil => 6,7-dimethyl-8-(1-D-ribityl)lumazine + H+ + 2 H2O + phosphate in the cytoplasm. riboflavin synthase, encoded by RIB4. model.S(601,738) curated (PR #222)
- 2 6,7-dimethyl-8-(1-D-ribityl)lumazine + H+ => 5-amino-6-(D-ribitylamino)uracil + riboflavin in the cytoplasm. riboflavin synthase, encoded by RIB5. model.S(601,739) curated (PR #222)
- FMN + H2O <=> phosphate + riboflavin in the cytoplasm. riboflavin-5-phosphate phosphohydrolase, encoded by DIA3. added after new annotation (PR #142)
- FMN + H2O => phosphate + riboflavin in the cytoplasm. acid phosphatase (secreted), encoded by PHO5 or PHO11 or PHO3 or PHO12.
- ATP + FMN + H+ => diphosphate + FAD in the cytoplasm. FMN adenylyltransferase, encoded by FAD1.
- GTP + 3 H2O => 2,5-diamino-4-hydroxy-6-(5-phosphoribosylamino)pyrimidine + diphosphate + formate + 2 H+ in the cytoplasm. GTP cyclohydrolase II, encoded by RIB1.
- 2,5-diamino-4-hydroxy-6-(5-phosphoribosylamino)pyrimidine + H+ + NADPH => 2,5-diamino-6-(5-phosphono)ribitylamino-4(3H)-pyrimidinone + NADP(+) in the cytoplasm. 2,5-diamino-6-ribosylamino-4(3H)-pyrimidinone 5'-phosphate reductase (NADPH), encoded by RIB7.
- 2,5-diamino-6-(5-phosphono)ribitylamino-4(3H)-pyrimidinone + H+ + H2O => 5-amino-6-(5-phosphoribitylamino)uracil + ammonium in the cytoplasm. 2,5-diamino-6-ribitylamino-4(3H)-pyrimidinone 5'-phosphate deaminase, encoded by RIB2. KEGG ID curated (PR #220)
- 5-amino-6-(5-phosphoribitylamino)uracil + H2O => 5-amino-6-(D-ribitylamino)uracil + phosphate in the cytoplasm. pyrimidine phosphatase, no gene assigned.

Genes: RIB2, RIB7, RIB3, PHO5, PHO11, PHO3, PHO12, FAD1, RIB1, RIB4, RIB5, DIA3